Pathway: Pantothenate and CoA biosynthesis - Aeromonas hydrophila AL06-06
KEGG pathway ahh00770
Organism: Aeromonas hydrophila AL06-06 (Prokaryotes > Bacteria > other Gammaproteobacteria > Aeromonas)
Projected from a reference pathway through KEGG orthologs, so not all of it need apply to this organism.
Class: Metabolism > Metabolism of cofactors and vitamins

Coenzyme A biosynthesis, pantothenate => CoA (module M00120, complete in this genome)
(1) Pantothenate => D-4'-Phosphopantothenate. ATP + Pantothenate <=> ADP + D-4'-Phosphopantothenate (R03018, EC 2.7.1.33). Catalysed by type I pantothenate kinase: RY45_21100.
(2) D-4'-Phosphopantothenate => (R)-4'-Phosphopantothenoyl-L-cysteine. CTP + D-4'-Phosphopantothenate + L-Cysteine <=> CMP + Diphosphate + (R)-4'-Phosphopantothenoyl-L-cysteine (R04231, EC 6.3.2.5). Catalysed by phosphopantothenoylcysteine decarboxylase / phosphopantothenate---cysteine ligase: RY45_01095.
(3) (R)-4'-Phosphopantothenoyl-L-cysteine => Pantetheine 4'-phosphate. (R)-4'-Phosphopantothenoyl-L-cysteine <=> Pantetheine 4'-phosphate + CO2 (R03269, EC 4.1.1.36). Catalysed by phosphopantothenoylcysteine decarboxylase / phosphopantothenate---cysteine ligase: RY45_01095.
(4) Pantetheine 4'-phosphate <=> Dephospho-CoA. ATP + Pantetheine 4'-phosphate <=> Diphosphate + Dephospho-CoA (R03035, EC 2.7.7.3). Catalysed by pantetheine-phosphate adenylyltransferase: RY45_01125.
(5) Dephospho-CoA => CoA. ATP + Dephospho-CoA <=> ADP + CoA (R00130, EC 2.7.1.24). Catalysed by dephospho-CoA kinase: coaE (RY45_20050).

Pantothenate biosynthesis, valine/L-aspartate => pantothenate (module M00119, partly present)
(1) L-Valine <=> 3-Methyl-2-oxobutanoic acid. L-Valine + 2-Oxoglutarate <=> 3-Methyl-2-oxobutanoic acid + L-Glutamate (R01214, EC 2.6.1.42). Catalysed by branched-chain amino acid aminotransferase: RY45_21825.
(2) 3-Methyl-2-oxobutanoic acid => 2-Dehydropantoate. 5,10-Methylenetetrahydrofolate + 3-Methyl-2-oxobutanoic acid + H2O <=> Tetrahydrofolate + 2-Dehydropantoate (R01226, EC 2.1.2.11). Catalysed by 3-methyl-2-oxobutanoate hydroxymethyltransferase: panB (RY45_18180).
(3) 2-Dehydropantoate <=> (R)-Pantoate. (R)-Pantoate + NADP+ <=> 2-Dehydropantoate + NADPH + H+ (R02472, EC 1.1.1.169). Catalysed by 2-dehydropantoate 2-reductase: RY45_06060.
(4) New starting compound: L-Aspartate => beta-Alanine. Reaction R00489. No gene is listed for this step.
(5) (R)-Pantoate + beta-Alanine => Pantothenate. ATP + (R)-Pantoate + beta-Alanine <=> AMP + Diphosphate + Pantothenate (R02473, EC 6.3.2.1). Catalysed by pantoate--beta-alanine ligase: panC (RY45_18185).

Further reactions
* Pantetheine 4'-phosphate <=> Dephospho-CoA. Dephospho-CoA + H2O <=> Pantetheine 4'-phosphate + AMP (R03036, EC 3.6.1.9). Catalysed by nucleoside triphosphate diphosphatase: mazG (RY45_04595).
* CoA + Apo-[acyl-carrier protein] => Acyl-carrier protein + Adenosine 3',5'-bisphosphate. CoA + Apo-[acyl-carrier protein] <=> Adenosine 3',5'-bisphosphate + Acyl-carrier protein (R01625, EC 2.7.8.-). Catalysed by 4'-phosphopantetheinyl transferase: RY45_07000.
* Acyl-carrier protein => Pantetheine 4'-phosphate + Apo-[acyl-carrier protein]. Acyl-carrier protein + H2O <=> Pantetheine 4'-phosphate + Apo-[acyl-carrier protein] (R01623, EC 3.1.4.14). Catalysed by acyl carrier protein phosphodiesterase: RY45_09195.
* Pyruvate => (S)-2-Acetolactate. (S)-2-Acetolactate + CO2 <=> 2 Pyruvate (R00226, EC 2.2.1.6). Catalysed by acetolactate synthase I/II/III large subunit: RY45_06050, RY45_21835, RY45_04935; acetolactate synthase I/III small subunit: ilvH (RY45_04940); acetolactate synthase II small subunit: RY45_21830.
* (S)-2-Acetolactate => (R)-2,3-Dihydroxy-3-methylbutanoate. (R)-2,3-Dihydroxy-3-methylbutanoate + NADP+ <=> (S)-2-Acetolactate + NADPH + H+ (R04439, EC 1.1.1.86). Catalysed by ketol-acid reductoisomerase: RY45_01060.
* (R)-2,3-Dihydroxy-3-methylbutanoate => 3-Methyl-2-oxobutanoic acid. (R)-2,3-Dihydroxy-3-methylbutanoate <=> 3-Methyl-2-oxobutanoic acid + H2O (R04441, EC 4.2.1.9). Catalysed by dihydroxy-acid dehydratase: RY45_21820.
* 5,6-Dihydrouracil => 3-Ureidopropionate. 5,6-Dihydrouracil + H2O <=> 3-Ureidopropionate (R02269, EC 3.5.2.2). Catalysed by dihydropyrimidinase: RY45_12020.
* Pantetheine => Pantetheine 4'-phosphate. ATP + Pantetheine <=> ADP + Pantetheine 4'-phosphate (R02971, EC 2.7.1.33). Catalysed by type I pantothenate kinase: RY45_21100.
* N-((R)-Pantothenoyl)-L-cysteine => (R)-4'-Phosphopantothenoyl-L-cysteine. ATP + N-((R)-Pantothenoyl)-L-cysteine <=> ADP + (R)-4'-Phosphopantothenoyl-L-cysteine (R04391, EC 2.7.1.33). Catalysed by type I pantothenate kinase: RY45_21100.

Compounds on the reference map, across all species
CoA; Pyruvate; L-Aspartate; Adenosine 3',5'-bisphosphate; L-Cysteine; beta-Alanine; Uracil; 3-Methyl-2-oxobutanoic acid; L-Valine; Acyl-carrier protein; 5,6-Dihydrouracil; (R)-Pantoate; Spermine; Pantetheine; Pantothenate; Dephospho-CoA; 2-Dehydropantoate; (R)-4-Dehydropantoate; (R)-3,3-Dimethylmalate; Pantetheine 4'-phosphate; 3-Ureidopropionate; D-4'-Phosphopantothenate; Apo-[acyl-carrier protein]; N-((R)-Pantothenoyl)-L-cysteine; (R)-2,3-Dihydroxy-3-methylbutanoate; (R)-4'-Phosphopantothenoyl-L-cysteine; 3-Aminopropanal; Pantothenol; (S)-2-Acetolactate; (R)-4-Phosphopantoate

Modules complete in this genome
* Valine/isoleucine biosynthesis, pyruvate => valine / 2-oxobutanoate => isoleucine (M00019)
* Coenzyme A biosynthesis, pantothenate => CoA (M00120)

Related pathways
* Glycolysis / Gluconeogenesis; Pyrimidine metabolism; Alanine, aspartate and glutamate metabolism; Cysteine and methionine metabolism; Arginine and proline metabolism; beta-Alanine metabolism; Propanoate metabolism
